One subsystem of 100_or_mb1_mdr_rdr_dp_mb2_lib_bz_fix (JorgeAEP/JorgeEspejel_MasterThesis), a genome-scale metabolic model of an organism or community that the file does not name: 3 reactions and 2 genes.
The model file names no subsystems; reactions are grouped by the subsystem or pathway that their identifiers have in BiGG, VMH, KEGG or MetaCyc, so a group may be only a fragment of its pathway.

1. Pyridoxamine-pyruvic transaminase
   Pyridoxamine + Pyruvate <-> L-Alanine + Pyridoxal  (cytosol)

2. Pyridoxine:NADP+ 4-oxidoreductase, EC 1.1.1.65
   H+ + NADPH + Pyridoxal -> NADP+ + Pyridoxine  (cytosol)
   Genes: DNMBOK_02781
   Rhea 16129, 16130; KEGG R01708; MetaNetX MNXR103366

3. Pyridoxine oxidase, EC 1.1.3.12, 1.4.3.5
   O2 + Pyridoxine -> Hydrogen peroxide + Pyridoxal  (cytosol)
   Genes: DNMBOK_03910
   Rhea 15033, 15034; KEGG R01711; MetaNetX MNXR103363

Subsystem: Vitamin B6 metabolism